Model Exported from COBRA Toolbox (emilpaulitz/PCM): Lysine biosynthesis
Organism: an organism or community that the file does not name
21 reactions and 7 genes.

reaction | equation | compartment | EC | gene rule | PMID
R00480_EXP_1: ATP:L-aspartate 4-phosphotransferase | Adenosine 5-triphosphate + Aspartate + 42.631 prot_G00660 → Adenosine 5-diphosphate + Aspartyl-4-phosphate | chloroplast | 2.7.2.4 | ATTul_0_3G11080 | -
R02291_REV: L-Aspartate-4-semialdehyde:NADP+ oxidoreductase (phosphorylating) (reversible) | NADPH + H+, proton + Aspartyl-4-phosphate + 0.447474 prot_standard → NADP+ + Orthophosphate + Aspartate 4-semialdehyde | chloroplast | 1.2.1.11 | - | -
R01773_REV: L-Homoserine:NAD+ oxidoreductase (reversible) | NADH + H+, proton + Aspartate 4-semialdehyde + 0.1574 prot_G00976 → Homoserine + NAD+ | chloroplast | 1.1.1.3 | ATTul_0_4G27430 | -
R01773: L-Homoserine:NAD+ oxidoreductase | Homoserine + NAD+ + 0.1574 prot_G00976 → NADH + H+, proton + Aspartate 4-semialdehyde | chloroplast | 1.1.1.3 | ATTul_0_4G27430 | -
R01775_REV: L-homoserine:NADP+ oxidoreductase (reversible) | NADPH + H+, proton + Aspartate 4-semialdehyde + 0.1574 prot_G00976 → NADP+ + Homoserine | chloroplast | 1.1.1.3 | ATTul_0_4G27430 | -
R01775: L-homoserine:NADP+ oxidoreductase | NADP+ + Homoserine + 0.1574 prot_G00976 → NADPH + H+, proton + Aspartate 4-semialdehyde | chloroplast | 1.1.1.3 | ATTul_0_4G27430 | -
R04198_REV_EXP_1: 2,3,4,5-tetrahydrodipicolinate:NAD+ 4-oxidoreductase (reversible) | NADH + H+, proton + (2S,4S)-4-Hydroxy-2,3,4,5-tetrahydrodipicolinate + 0.413333 prot_G00574 → H2O, water + 2,3,4,5-Tetrahydrodipicolinate + NAD+ | chloroplast | 1.17.1.8 | ATTul_0_2G42820 | -
R04198_EXP_1: 2,3,4,5-tetrahydrodipicolinate:NAD+ 4-oxidoreductase | H2O, water + 2,3,4,5-Tetrahydrodipicolinate + NAD+ + 0.413333 prot_G00574 → NADH + H+, proton + (2S,4S)-4-Hydroxy-2,3,4,5-tetrahydrodipicolinate | chloroplast | 1.17.1.8 | ATTul_0_2G42820 | -
R04198_REV_EXP_2: 2,3,4,5-tetrahydrodipicolinate:NAD+ 4-oxidoreductase (reversible) | NADH + H+, proton + (2S,4S)-4-Hydroxy-2,3,4,5-tetrahydrodipicolinate + 0.417434 prot_G00780 → H2O, water + 2,3,4,5-Tetrahydrodipicolinate + NAD+ | chloroplast | 1.17.1.8 | ATTul_0_3G54490 | -
R04198_EXP_2: 2,3,4,5-tetrahydrodipicolinate:NAD+ 4-oxidoreductase | H2O, water + 2,3,4,5-Tetrahydrodipicolinate + NAD+ + 0.417434 prot_G00780 → NADH + H+, proton + (2S,4S)-4-Hydroxy-2,3,4,5-tetrahydrodipicolinate | chloroplast | 1.17.1.8 | ATTul_0_3G54490 | -
R04199_REV_EXP_1: 2,3,4,5-tetrahydrodipicolinate:NADP+ 4-oxidoreductase (reversible) | NADPH + H+, proton + (2S,4S)-4-Hydroxy-2,3,4,5-tetrahydrodipicolinate + 0.413333 prot_G00574 → H2O, water + NADP+ + 2,3,4,5-Tetrahydrodipicolinate | chloroplast | 1.17.1.8 | ATTul_0_2G42820 | -
R04199_EXP_1: 2,3,4,5-tetrahydrodipicolinate:NADP+ 4-oxidoreductase | H2O, water + NADP+ + 2,3,4,5-Tetrahydrodipicolinate + 0.413333 prot_G00574 → NADPH + H+, proton + (2S,4S)-4-Hydroxy-2,3,4,5-tetrahydrodipicolinate | chloroplast | 1.17.1.8 | ATTul_0_2G42820 | -
R04199_REV_EXP_2: 2,3,4,5-tetrahydrodipicolinate:NADP+ 4-oxidoreductase (reversible) | NADPH + H+, proton + (2S,4S)-4-Hydroxy-2,3,4,5-tetrahydrodipicolinate + 0.417434 prot_G00780 → H2O, water + NADP+ + 2,3,4,5-Tetrahydrodipicolinate | chloroplast | 1.17.1.8 | ATTul_0_3G54490 | -
R04199_EXP_2: 2,3,4,5-tetrahydrodipicolinate:NADP+ 4-oxidoreductase | H2O, water + NADP+ + 2,3,4,5-Tetrahydrodipicolinate + 0.417434 prot_G00780 → NADPH + H+, proton + (2S,4S)-4-Hydroxy-2,3,4,5-tetrahydrodipicolinate | chloroplast | 1.17.1.8 | ATTul_0_3G54490 | -
R07613_REV: LL-2,6-diaminoheptanedioate:2-oxoglutarate aminotransferase (reversible) | H2O, water + Glutamate + H+, proton + 2,3,4,5-Tetrahydrodipicolinate + 0.614898 prot_G01177 → alpha-Ketoglutarate, 2-Oxoglutarate + Diaminopimelate | chloroplast | 2.6.1.83 | ATTul_0_4G41220 | -
R07613: LL-2,6-diaminoheptanedioate:2-oxoglutarate aminotransferase | alpha-Ketoglutarate, 2-Oxoglutarate + Diaminopimelate + 0.614898 prot_G01177 → H2O, water + Glutamate + H+, proton + 2,3,4,5-Tetrahydrodipicolinate | chloroplast | 2.6.1.83 | ATTul_0_4G41220 | -
R02735: LL-2,6-Diaminoheptanedioate 2-epimerase | Diaminopimelate + 0.0704905 prot_G00938 → meso-Diaminopimelate | chloroplast | 5.1.1.7 | ATTul_0_3G48610 | -
R02735_REV: LL-2,6-Diaminoheptanedioate 2-epimerase (reversible) | meso-Diaminopimelate + 0.0704905 prot_G00938 → Diaminopimelate | chloroplast | 5.1.1.7 | ATTul_0_3G48610 | -
R02291: L-Aspartate-4-semialdehyde:NADP+ oxidoreductase (phosphorylating) | NADP+ + Orthophosphate + Aspartate 4-semialdehyde + 0.447474 prot_standard → NADPH + H+, proton + Aspartyl-4-phosphate | chloroplast | 1.2.1.11 | - | -
R00480_EXP_2: ATP:L-aspartate 4-phosphotransferase | Adenosine 5-triphosphate + Aspartate + 69.8682 prot_G00976 → Adenosine 5-diphosphate + Aspartyl-4-phosphate | chloroplast | 2.7.2.4 | ATTul_0_4G27430 | -
R00480_EXP_3: ATP:L-aspartate 4-phosphotransferase | Adenosine 5-triphosphate + Aspartate + 43.3834 prot_G01232 → Adenosine 5-diphosphate + Aspartyl-4-phosphate | chloroplast | 2.7.2.4 | ATTul_0_5G20990 | -

Genes: ATTul_0_3G11080, ATTul_0_4G27430, ATTul_0_5G20990, ATTul_0_3G48610, ATTul_0_2G42820, ATTul_0_3G54490, ATTul_0_4G41220